M_acetivorans_iMB745 (ankueken/SCC): Alanine and Aspartate Metabolism
Organism: Methanosarcina acetivorans C2A
5 reactions and 7 genes.
The model file names no subsystems; reactions are grouped by the subsystem or pathway that their identifiers have in BiGG, VMH, KEGG or MetaCyc, so a group may be only a fragment of its pathway.

reaction | equation | compartment | EC | gene rule | PMID
L-alanine transaminase | akg + ala-L <=> glu-L + pyr | cytoplasm | 2.6.1.2 | MA_RS03340 | -
Aspartate transaminase | akg + asp-L <=> glu-L + oaa | cytoplasm | 2.6.1.1 | MA_RS03340 or MA_RS07185 or MA_RS09470 | -
ASADi | 4pasp + h + nadph => aspsa + nadp + pi | cytoplasm | - | asd | -
L-asparaginase | asn-L + h2o => asp-L + nh4 | cytoplasm | 3.5.1.1, 3.5.1.38, 3.5.5.4 | gatD | -
Asparagine synthase (glutamine-hydrolysing) | asp-L + atp + gln-L + h2o => amp + asn-L + glu-L + h + ppi | cytoplasm | 6.3.5.4 | MA_RS00260 or MA_RS10245 | -

Genes: MA_RS03340, asd, gatD, MA_RS00260, MA_RS10245, MA_RS07185, MA_RS09470